A KEGG organism pathway
Organism: Sphingobium sp. SYK-6 (Prokaryotes > Bacteria > Alphaproteobacteria > Sphingobium)
Genes are placed on KEGG's reference pathway by orthology. The organism may not use every step.

Reaction sequence 1 (genes listed for only part of it):
1. Hydroxyproline <=> cis-4-Hydroxy-D-proline (R03296, EC 5.1.1.8). Catalysed by 4-hydroxyproline epimerase: SLG_18120.
2. cis-4-Hydroxy-D-proline => 1-Pyrroline-4-hydroxy-2-carboxylate. Reaction R11428. No gene is listed for this step.
3. 1-Pyrroline-4-hydroxy-2-carboxylate => 2,5-Dioxopentanoate. 1-Pyrroline-4-hydroxy-2-carboxylate + H2O <=> 2,5-Dioxopentanoate + Ammonia (R02280, EC 3.5.4.22). Catalysed by 1-pyrroline-4-hydroxy-2-carboxylate deaminase: SLG_18130.
4. 2,5-Dioxopentanoate => 2-Oxoglutarate. 2,5-Dioxopentanoate + NADP+ + H2O <=> 2-Oxoglutarate + NADPH + H+ (R00264, EC 1.2.1.26). Catalysed by 2,5-dioxopentanoate dehydrogenase: SLG_18210.

Further reactions:
- D-Arginine => 5-Guanidino-2-oxopentanoate. D-Arginine + Acceptor + H2O <=> 5-Guanidino-2-oxopentanoate + Ammonia + Reduced acceptor (R11018, EC 1.4.99.6). Catalysed by D-arginine dehydrogenase: SLG_03600.
- L-Alanine <=> D-Alanine (R00401, EC 5.1.1.1). Catalysed by alanine racemase: alr (SLG_24650).
- D-Alanine => D-Alanyl-D-alanine. ATP + 2 D-Alanine <=> ADP + Orthophosphate + D-Alanyl-D-alanine (R01150, EC 6.3.2.4). Catalysed by D-alanine-D-alanine ligase: ddlA (SLG_05970).
- L-Aspartate <=> D-Aspartate (R00491, EC 5.1.1.13). Catalysed by aspartate racemase: SLG_15700.
- D-Glutamine => D-Glutamate. D-Glutamine + H2O <=> D-Glutamate + Ammonia (R01579, EC 3.5.1.2). Catalysed by glutaminase: glsA (SLG_02070); phosphoribosylformylglycinamidine synthase subunit PurQ / glutaminase: purQ (SLG_29640).
- D-Glutamate => UDP-N-acetylmuramoyl-L-alanyl-D-glutamate. ATP + UDP-N-acetylmuramoyl-L-alanine + D-Glutamate <=> ADP + Orthophosphate + UDP-N-acetylmuramoyl-L-alanyl-D-glutamate (R02783, EC 6.3.2.9). Catalysed by UDP-N-acetylmuramoylalanine--D-glutamate ligase: murD (SLG_05910).
- D-Glutamate => N-Acetyl-D-glutamate. D-Glutamate + Acetyl-CoA <=> N-Acetyl-D-glutamate + CoA (R13096, EC 2.3.1.-). Catalysed by D-glutamate N-acetyltransferase: SLG_14180.
- N-Acetyl-D-glutamate <=> N-Acetyl-L-glutamate (R13097, EC 5.1.1.25). Catalysed by L-Ala-D/L-Glu epimerase / N-acetyl-D-glutamate racemase: SLG_14190, SLG_14540.
- L-Glutamate <=> D-Glutamate (R00260, EC 5.1.1.3). Catalysed by glutamate racemase: murI (SLG_20340).
- D-Phenylalanine => Phenylpyruvate. D-Phenylalanine + H2O + Quinone <=> Phenylpyruvate + Ammonia + Hydroquinone (R01374, EC 1.4.5.1). Catalysed by D-amino-acid dehydrogenase: dadA (SLG_00130).
- L-Proline <=> D-Proline (R01255, EC 5.1.1.4). Catalysed by proline racemase: SLG_18300.
- LL-2,6-Diaminoheptanedioate <=> meso-2,6-Diaminoheptanedioate (R02735, EC 5.1.1.7). Catalysed by diaminopimelate epimerase: dapF (SLG_23450).
- meso-2,6-Diaminoheptanedioate => L-Lysine. meso-2,6-Diaminoheptanedioate <=> L-Lysine + CO2 (R00451, EC 4.1.1.20). Catalysed by diaminopimelate decarboxylase: lysA (SLG_01860), SLG_25460.

Name of this pathway: D-Amino acid metabolism - Sphingobium sp. SYK-6
KEGG pathway ssy00470
Class: Metabolism > Metabolism of other amino acids
